# Cardiolipin Biosynthesis CL(18:4(6Z,9Z,12Z,15Z)/20:5(5Z,8Z,11Z,14Z,17Z)/20:2(11Z,14Z)/20:3(11Z,14Z,17Z)) (PW222043)

Organism: Homo sapiens
Category: Metabolic

## Description
Cardiolipin (CL) is an important component of the inner mitochondrial membrane where it constitutes about 20% of the total lipid composition. It is essential for the optimal function of numerous enzymes that are involved in mitochondrial energy metabolism (Wikipedia). Cardiolipin biosynthesis occurs mainly in the mitochondria, but there also exists an alternative synthesis route for CDP-diacylglycerol that takes place in the endoplasmic reticulum. This second route may supplement this pathway. All membrane-localized enzymes are coloured dark green in the image. First, dihydroxyacetone phosphate (or glycerone phosphate) from glycolysis is used by the cytosolic enzyme glycerol-3-phosphate dehydrogenase [NAD(+)] to synthesize sn-glycerol 3-phosphate. Second, the mitochondrial outer membrane enzyme glycerol-3-phosphate acyltransferase esterifies an acyl-group to the sn-1 position of sn-glycerol 3-phosphate to form 1-acyl-sn-glycerol 3-phosphate (lysophosphatidic acid or LPA). Third, the enzyme 1-acyl-sn-glycerol-3-phosphate acyltransferase converts LPA into phosphatidic acid (PA or 1,2-diacyl-sn-glycerol 3-phosphate) by esterifying an acyl-group to the sn-2 position of the glycerol backbone. PA is then transferred to the inner mitochondrial membrane to continue cardiolipin synthesis. Fourth, magnesium-dependent phosphatidate cytidylyltransferase catalyzes the conversion of PA into CDP-diacylglycerol. Fifth, CDP-diacylglycerol--glycerol-3-phosphate 3-phosphatidyltransferase synthesizes phosphatidylglycerophosphate (PGP). Sixth, phosphatidylglycerophosphatase and protein-tyrosine phosphatase dephosphorylates PGP to form phosphatidylglycerol (PG). Last, cardiolipin synthase catalyzes the synthesis of cardiolipin by transferring a phosphatidyl group from a second CDP-diacylglycerol to PG. It requires a divalent metal cation cofactor.

## Reactions among these elements
1. Dihydroxyacetone phosphate + NADH => Glycerol 3-phosphate + NAD; catalysed by Glycerol-3-phosphate dehydrogenase [NAD(+)], cytoplasmic (GPD1)
2. Stearidonoyl-CoA + Glycerol 3-phosphate => Coenzyme A + LysoPA(18:4(6Z,9Z,12Z,15Z)/0:0); catalysed by Glycerol-3-phosphate acyltransferase (GPAM)
3. LysoPA(18:4(6Z,9Z,12Z,15Z)/0:0) + Eicosapentaenoyl-CoA => Coenzyme A + PA(18:4(6Z,9Z,12Z,15Z)/20:5(5Z,8Z,11Z,14Z,17Z)); catalysed by 1-Acyl-sn-glycerol-3-phosphate acyltransferase epsilon

## Proteins
Glycerol-3-phosphate dehydrogenase [NAD(+)], cytoplasmic (GPD1, P21695); 1-Acyl-sn-glycerol-3-phosphate acyltransferase epsilon (AGPAT5, Q9NUQ2); Phosphatidate cytidylyltransferase 2 (CDS2, O95674); CDP-diacylglycerol--glycerol-3-phosphate 3-phosphatidyltransferase, mitochondrial (PGS1, Q32NB8); Phosphatidylglycerophosphatase and protein-tyrosine phosphatase 1 (PTPMT1, Q8WUK0); Cardiolipin synthase (CRLS1, Q9UJA2); Glycerol-3-phosphate acyltransferase

## Genes in the diagram
GPAM

## Metabolites
Coenzyme A; Cytidine monophosphate; Cytidine triphosphate; Dihydroxyacetone phosphate; Eicosapentaenoyl-CoA; Glycerol 3-phosphate; Hydrogen Ion; LysoPA(18:4(6Z,9Z,12Z,15Z)/0:0); NAD; NADH; PA(18:4(6Z,9Z,12Z,15Z)/20:5(5Z,8Z,11Z,14Z,17Z)); PG(16:0/16:0); Phosphate; Pyrophosphate; Stearidonoyl-CoA; Water

## References
PMID 16678169, PMID 21173190, PMID 22409430, PMID 18238778